De Novo Triacylglycerol Biosynthesis TG(a-21:0/i-18:0/i-13:0) (PW164549)

Organism: Bos taurus
Category: Metabolic
Propagated by homology from PW039483

Description:
A triglyceride (TG, triacylglycerol, TAG, or triacylglyceride) is an ester derived from glycerol and three fatty acids. Triglycerides are the main constituents of body fat in humans and other animals, as well as vegetable fat. They are also present in the blood to enable the bidirectional transference of adipose fat and blood glucose from the liver, and are a major component of human skin oils. (Wikipedia) De novo biosynthesis of triglycerides is also known as the phosphatidic acid pathway, and it is mainly associated with the liver and adipose tissue. All membrane-localized enzymes are coloured dark green in the image. First, dihydroxyacetone phosphate (or glycerone phosphate) from glycolysis is used by the cytosolic enzyme glycerol-3-phosphate dehydrogenase [NAD(+)] to synthesize sn-glycerol 3-phosphate. Second, the mitochondrial outer membrane enzyme glycerol-3-phosphate acyltransferase esterifies an acyl-group to the sn-1 position of sn-glycerol 3-phosphate to form 1-acyl-sn-glycerol 3-phosphate (lysophosphatidic acid or LPA). The next three steps are localized to the endoplasmic reticulum membrane. The enzyme 1-acyl-sn-glycerol-3-phosphate acyltransferase converts LPA into phosphatidic acid (1,2-diacyl-sn-glycerol 3-phosphate) by esterifying an acyl-group to the sn-2 position of the glycerol backbone. Next, magnesium-dependent phosphatidate phosphatase catalyzes the conversion of phosphatidic acid into diacylglycerol. Last, the enzyme diacylglycerol O-acyltransferase synthesizes triacylglycerol from diacylglycerol and a fatty acyl-CoA.

Reactions among these elements:
1. Dihydroxyacetone phosphate + NADH => Glycerol 3-phosphate + NAD; catalyst: Glycerol-3-phosphate dehydrogenase [NAD(+)], cytoplasmic (GPD1)
2. Anteisoheneicosanoyl-CoA + Glycerol 3-phosphate => Coenzyme A + LysoPA(a-21:0/0:0); catalyst: Glycerol-3-phosphate acyltransferase (GNPAT)
3. LysoPA(a-21:0/0:0) + Isooctadecanoyl-CoA => Coenzyme A + PA(a-21:0/i-18:0); catalyst: 1-Acyl-sn-glycerol-3-phosphate acyltransferase (AGPAT1)
4. PA(a-21:0/i-18:0) + Water => DG(a-21:0/i-18:0/0:0) + Phosphate; catalyst: Phosphatidate phosphatase
5. DG(a-21:0/i-18:0/0:0) + Isotridecanoyl-CoA => TG(a-21:0/i-18:0/i-13:0) + Coenzyme A; catalyst: Diacylglycerol O-acyltransferase

Proteins:
Glycerol-3-phosphate dehydrogenase [NAD(+)], cytoplasmic (GPD1, Q5EA88); Glycerol-3-phosphate dehydrogenase [NAD(+)], cytoplasmic (GPD1, Q2HJE6); Glycerol-3-phosphate acyltransferase; 1-acyl-sn-glycerol-3-phosphate acyltransferase

Genes in the diagram:
GPAM, AGPAT1, LPIN1, DGAT1

Metabolites:
Anteisoheneicosanoyl-CoA; Coenzyme A; DG(a-21:0/i-18:0/0:0); Dihydroxyacetone phosphate; Glycerol 3-phosphate; Hydrogen Ion; Isooctadecanoyl-CoA; Isotridecanoyl-CoA; LysoPA(a-21:0/0:0); NAD; NADH; PA(a-21:0/i-18:0); Phosphate; TG(a-21:0/i-18:0/i-13:0); Water